SRR9220540.asm1 (Gibbons-Lab/2021_microbiome_course_data): Histidine metabolism
Organism: an organism or community that the file does not name
18 reactions and 26 genes.
The model file names no subsystems; reactions are grouped by the subsystem or pathway that their identifiers have in BiGG, VMH, KEGG or MetaCyc, so a group may be only a fragment of its pathway.

1. N Formyl L glutamate amidohydrolase
   N-Formyl-L-glutamate + H2O → Formate + L-Glutamate + H+  (cytosol)

2. Histidinol-phosphate transaminase, EC 2.6.1.9
   L-Glutamate + 3-(Imidazol-4-yl)-2-oxopropyl phosphate → 2-Oxoglutarate + L-Histidinol phosphate  (cytosol)
   Genes: k141_1445_70 or k141_1519_5 or k141_1774_3 or k141_2271_57
   Rhea 23744, 23745; KEGG R03243; MetaNetX MNXR95852

3. Histidinol-phosphatase, EC 3.1.3.15
   H2O + L-Histidinol phosphate → L-Histidinol + Phosphate  (cytosol)
   Genes: k141_1445_69 or k141_2301_13
   Rhea 14465, 14466; KEGG R03013; MetaNetX MNXR100642

4. Histidinol dehydrogenase, cytosol, EC 1.1.1.23
   H2O + L-Histidinol + 2 NAD+ → 3 H+ + L-Histidine + 2 NADH  (cytosol)
   Genes: k141_1445_71
   Rhea 20641, 20642; KEGG R01158; MetaNetX MNXR100587

5. Histidase r, EC 4.3.1.3
   L-Histidine → Ammonium + Urocanate  (cytosol)
   Genes: k141_579_3
   Rhea 21232, 21233; KEGG R01168; MetaNetX MNXR100639

6. Urocanase, EC 4.2.1.49
   H2O + Urocanate → 4-Imidazolone-5-propanoate  (cytosol)
   Genes: k141_579_4
   Rhea 13101, 13102; KEGG R02914; MetaNetX MNXR105150

7. Imidazolonepropionase, EC 3.5.2.7
   4-Imidazolone-5-propanoate + H2O → N-Formimidoyl-L-glutamate  (cytosol)
   Genes: k141_579_2
   Rhea 23660, 23661; KEGG R02288; MetaNetX MNXR100896

8. Formimidoyltransferase cyclodeaminase, EC 2.1.2.5, 4.3.1.4
   N-Formimidoyl-L-glutamate + 5,6,7,8-Tetrahydrofolate → 5-Formiminotetrahydrofolate + L-Glutamate  (cytosol)
   Genes: k141_554_1
   Rhea 15097, 15098; KEGG R02287; MetaNetX MNXR100281

9. Histidinol dehydrogenase, EC 1.1.1.23
   H2O + L-Histidinol + 2 NAD+ → 3 H+ + L-Histidine + 2 NADH  (cytosol)
   Genes: k141_1445_71 or k141_1774_2
   Rhea 20641, 20642; KEGG R01158; MetaNetX MNXR100587

10. Histidinol dehydrogenase step (Histidinal forming)
   L-Histidinol + NAD+ ⇌ H+ + L-histidinal + NADH  (cytosol)
   Genes: k141_1445_71

11. Histidinol dehydrogenase (histidine forming)
   H2O + L-histidinal + NAD+ → 2 H+ + L-Histidine + NADH  (cytosol)
   Genes: k141_1445_71

12. Phosphoribosylpyrophosphate synthetase, EC 2.7.6.1
   ATP + Alpha-D-Ribose 5-phosphate ⇌ AMP + H+ + 5-Phospho-alpha-D-ribose 1-diphosphate  (cytosol)
   Genes: k141_309_10 or k141_324_2
   MetaNetX MNXR103215

13. ATP phosphoribosyltransferase, EC 2.4.2.17
   ATP + 5-Phospho-alpha-D-ribose 1-diphosphate → Diphosphate + 1-(5-Phosphoribosyl)-ATP  (cytosol)
   Genes: k141_1445_72 or k141_1730_4 or k141_1774_1
   Rhea 18473, 18474; KEGG R01071; MetaNetX MNXR96132

14. Phosphoribosyl-ATP pyrophosphatase, EC 3.6.1.31
   H2O + 1-(5-Phosphoribosyl)-ATP → H+ + Diphosphate + 1-(5-Phosphoribosyl)-AMP  (cytosol)
   Genes: k141_1043_2 or k141_1445_65 or k141_1445_71 or k141_790_1
   Rhea 22828, 22829; KEGG R04035; MetaNetX MNXR103155

15. Phosphoribosyl-AMP cyclohydrolase, EC 3.5.4.19
   H2O + 1-(5-Phosphoribosyl)-AMP → 1-(5-Phosphoribosyl)-5-[(5-phosphoribosylamino)methylideneamino]imidazole-4-carboxamide  (cytosol)
   Genes: k141_1043_2 or k141_1445_65 or k141_1445_71
   Rhea 20049, 20050; KEGG R04037; MetaNetX MNXR103154

16. 1-(5-phosphoribosyl)-5-[(5-phosphoribosylamino)methylideneamino)imidazole-4-carboxamide isomerase, EC 5.3.1.16
   1-(5-Phosphoribosyl)-5-[(5-phosphoribosylamino)methylideneamino]imidazole-4-carboxamide ⇌ 5-[(5-phospho-1-deoxyribulos-1-ylamino)methylideneamino]-1-(5-phosphoribosyl)imidazole-4-carboxamide  (cytosol)
   Genes: k141_1445_67 or k141_2282_1
   Rhea 15469, 15470; KEGG R04640; MetaNetX MNXR103169

17. Imidazole-glycerol-3-phosphate synthase, EC 2.4.2.-, 4.1.3.-
   L-Glutamine + 5-[(5-phospho-1-deoxyribulos-1-ylamino)methylideneamino]-1-(5-phosphoribosyl)imidazole-4-carboxamide → 5-Amino-1-(5-Phospho-D-ribosyl)imidazole-4-carboxamide + D-erythro-1-(Imidazol-4-yl)glycerol 3-phosphate + L-Glutamate + H+  (cytosol)
   Genes: k141_1445_66 or k141_1445_68 or (k141_1445_66 and k141_1445_68) or (k141_1445_66 and k141_2282_2)
   Rhea 24793, 24794; KEGG R04558; MetaNetX MNXR100811

18. Imidazoleglycerol-phosphate dehydratase, EC 4.2.1.19
   D-erythro-1-(Imidazol-4-yl)glycerol 3-phosphate → H2O + 3-(Imidazol-4-yl)-2-oxopropyl phosphate  (cytosol)
   Genes: k141_1445_69 or k141_2282_3
   Rhea 11040, 11041; KEGG R03457; MetaNetX MNXR100813